AGORA2 Clostridioides difficile QCD 66c26: genome-scale metabolic model of Clostridioides difficile QCD 66c26 (version 2.01)
AGORA2 reconstructs the metabolism of human-associated microbes: drafts from KBase/ModelSEED refined with the DEMETER pipeline (Heinken et al. 2023, PMID 36658342).

The model has 1680 reactions, 1595 metabolites and 1314 genes. Metabolites by compartment: cytosol 1421, extracellular space 174.

Subsystems (reactions, genes):
- Exchange/demand reaction: 191, 116
- Transport, extracellular: 179, 209
- Glycerophospholipid metabolism: 175, 54
- Fatty acid synthesis: 109, 8
- Nucleotide interconversion: 61, 47
- Cell wall biosynthesis: 54, 42
- Xenobiotics metabolism: 42, 37
- Glycolysis/gluconeogenesis: 40, 75
- Valine, leucine, and isoleucine metabolism: 33, 16
- Vitamin B12 metabolism: 30, 22
- Folate metabolism: 29, 38
- Arginine and proline metabolism: 27, 54
- Pyruvate metabolism: 25, 44
- Methionine and cysteine metabolism: 22, 32
- NAD metabolism: 21, 25
- Phenylalanine metabolism: 20, 20
- Ubiquinone and other terpenoid-quinone biosynthesis: 19, 3
- Citric acid cycle: 19, 16
- Peptide metabolism: 18, 7
- Flavonoid, isoflavonoid, and polyphenol metabolism: 18, 18
- Glycine, serine, alanine, and threonine metabolism: 18, 30
- Pyrimidine catabolism: 18, 25
- Butanoate metabolism: 17, 27
- Fructose and mannose metabolism: 17, 35
- Pentose phosphate pathway: 17, 37
- Purine catabolism: 16, 27
- Reactions with no subsystem: 16, 17
- Histidine metabolism: 15, 17
- Terpenoid backbone biosynthesis: 15, 13
- Tyrosine metabolism: 14, 33
- Aminosugar metabolism: 14, 22
- Starch and sucrose metabolism: 14, 32
- Glyoxylate and dicarboxylate metabolism: 14, 18
- Lysine metabolism: 13, 23
- Propanoate metabolism: 13, 15
- Tryptophan metabolism: 13, 12
- Pentose and glucuronate interconversions: 13, 21
- Alanine and aspartate metabolism: 13, 13
- Thiamine metabolism: 13, 24
- Vitamin B2 metabolism: 13, 19
- CoA synthesis: 12, 15
- Miscellaneous: 12, 27
- Glutamate metabolism: 11, 13
- Fatty acid oxidation: 11, 14
- Purine synthesis: 11, 12
- Glutathione metabolism: 9, 13
- Pyrimidine synthesis: 9, 18
- Beta-alanine metabolism: 8, 19
- Vitamin B6 metabolism: 8, 11
- Urea cycle: 8, 11
- Sulfur metabolism: 8, 22
- Galactose metabolism: 8, 18
- Heme synthesis: 7, 4
- Plant polysaccharide degradation: 6, 12
- Sphingolipid metabolism: 6, 9
- Cholesterol metabolism: 6, 6
- Benzoate degradation: 5, 4
- O-glycan degradation: 5, 6
- Stickland reaction: 5, 0
- Zeatin biosynthesis: 4, 5
- Nucleotide salvage pathway: 4, 7
- N-glycan degradation: 4, 6
- Biotin metabolism: 4, 8
- Drug metabolism: 4, 3
- Inositol phosphate metabolism: 4, 5
- Nitrogen metabolism: 4, 5
- Methane metabolism: 3, 3
- Nucleotide sugar metabolism: 3, 6
- Squalene and cholesterol synthesis: 3, 6
- Geraniol degradation: 3, 6
- Xylene degradation: 3, 2
- Chlorocyclohexane and chlorobenzene degradation: 2, 1
- Cyanoamino acid metabolism: 2, 5
- Tropane, piperidine and pyridine alkaloid biosynthesis: 2, 3
- Tetrahydrobiopterin metabolism: 2, 2
- Atrazine degradation: 2, 3
- Polyketide sugar unit biosynthesis: 2, 1
- Vitamin C metabolism: 2, 1
- Bile acid metabolism: 2, 29
- tRNA Charging: 2, 1
- Biosynthesis of siderophore group nonribosomal peptides: 2, 4
- Lipopolysaccharide biosynthesis: 2, 3
- Taurine and hypotaurine metabolism: 2, 6
- Histone phosphorylation: 2, 4
- Limonene and pinene degradation: 2, 2
- Vitamin A metabolism: 2, 9
- Selenoamino acid metabolism: 2, 5
- ROS detoxification: 2, 5
- Others: 2, 4
- Steroid metabolism: 1, 1
- Phosphonate and phosphinate metabolism: 1, 1
- C5-branched dibasic acid metabolism: 1, 3
- Caffeine metabolism: 1, 1
- Toluene degradation: 1, 1
- Aminobenzoate degradation: 1, 1
- Nicotine degradation: 1, 1
- Alkaloid synthesis: 1, 1
- Ascorbate and aldarate metabolism: 1, 3
- Chloroalkane and chloroalkene degradation: 1, 1
- Naphthalene degradation: 1, 2
- Oxalate metabolism: 1, 2
- Oxidative phosphorylation: 1, 2
- Lipoate metabolism: 1, 3
- Isoquinoline alkaloid biosynthesis: 1, 2
- Carbon fixation in photosynthetic organisms: 1, 3
- Unassigned: 1, 3
- Bile acid synthesis: 1, 8